Fructose and mannose metabolism in Lactobacillus acidophilus ATCC 4796
Subsystem of AGORA 1.03 Lactobacillus acidophilus ATCC 4796, a genome-scale metabolic model of Lactobacillus acidophilus ATCC 4796. It holds 6 reactions and 5 genes.

1. D-Fructose 1-Phosphate D-Glyceraldehyde-3-Phosphate-Lyase, EC 4.1.2.13
   D-Fructose 1-phosphate <=> Dihydroxyacetone phosphate + D-Glyceraldehyde  (cytosol)
   Genes: 525306.3.peg.122

2. Hexokinase (D-Mannose:ATP), EC 2.7.1.1, 2.7.1.7
   ATP + D-Mannose => ADP + proton + D-Mannose 6-phosphate  (cytosol)

3. Mannose-6-Phosphate Isomerase, EC 5.3.1.8
   D-Mannose 6-phosphate <=> D-Fructose 6-phosphate  (cytosol)
   Genes: 525306.3.peg.419

4. D-Fructose-6-phosphate D-erythrose-4-phosphate-lyase
   D-Fructose 6-phosphate + hydrogenphosphate => Acetyl phosphate + D-Erythrose 4-phosphate + Water  (cytosol)
   Genes: 525306.3.peg.283

5. Phosphomannomutase, EC 5.4.2.8
   D-Mannose 1-phosphate <=> D-Mannose 6-phosphate  (cytosol)
   Genes: 525306.3.peg.365

6. Hexokinase (D-Fructose:ATP), EC 2.7.1.1, 2.7.1.4
   ATP + D-Fructose => ADP + D-Fructose 6-phosphate + proton  (cytosol)
   Genes: 525306.3.peg.1568

Genes: 525306.3.peg.283, 525306.3.peg.122, 525306.3.peg.1568, 525306.3.peg.419, 525306.3.peg.365